1502.338 (emmamglass/PATHGENN): Tryptophan metabolism
Organism: Clostridium perfringens
9 reactions and 7 genes.
The model file names no subsystems; reactions are grouped by the subsystem or pathway that their identifiers have in BiGG, VMH, KEGG or MetaCyc, so a group may be only a fragment of its pathway.
The model names genes by KEGG entries, such as lagg:B0E33_10030. These are probably homologs, not this organism's own genes.

1. Indole Acetamide Hydrolase, EC 3.5.1.4
   Indole-3-acetamide + H2O -> Indoleacetate + NH3  (cytosol)
   Genes: lagg:B0E33_10030

2. Indole-3-acetaldehyde:NAD+ oxidoreductase, EC 1.2.1.3
   Indoleacetaldehyde + H2O + NAD <-> NADH + 2 H+ + Indoleacetate  (cytosol)
   Genes: cpf:CPF_2610

3. 5-Hydroxyindoleacetaldehyde:NAD+ oxidoreductase, EC 1.2.1.3
   5-Hydroxyindoleacetaldehyde + H2O + NAD <-> 5-Hydroxyindoleacetate + NADH + 2 H+  (cytosol)
   Genes: cpf:CPF_2610

4. Arylformamidase, EC 3.5.1.9
   N-Formylkynurenine + H2O <-> L-Kynurenine + Formate + H+  (cytosol)
   Genes: rdi:CMV14_09875 or bum:AXG89_32005

5. Aryl-formylamine amidohydrolase, EC 3.5.1.9
   5-Hydroxy-N-formylkynurenine + H2O <-> 5-Hydroxykynurenine + Formate + H+  (cytosol)
   Genes: rdi:CMV14_09875 or bum:AXG89_32005

6. N-Formylanthranilate amidohydrolase, EC 3.5.1.9
   Formylanthranilate + H2O <-> Anthranilate + Formate + H+  (cytosol)
   Genes: rdi:CMV14_09875 or bum:AXG89_32005

7. 2-Aminomuconate Aminohydrolase, EC 3.5.99.5
   o-Aminomuconate + H2O -> 4-Oxalocrotonate + NH3  (cytosol)
   Genes: pko:PKOR_08740

8. Hydorogen-peroxide:hydrogen-peroxide oxidoreductase, EC 1.11.1.21, 1.11.1.6
   2 3-Hydroxyanthranilate + 4 O2 -> 2 O2- + Cinnavalininate + 2 H2O2 + 2 H+  (cytosol)
   Genes: rsa:RSal33209_0845

9. Acetyl-CoA:aralkylamine N-acetyltransferase, EC 2.3.1.87
   Serotonin + Acetyl-CoA -> N-Acetylserotonin + CoA + H+  (cytosol)
   Genes: sff:FOB90_08355

Genes: lagg:B0E33_10030, cpf:CPF_2610, rdi:CMV14_09875, bum:AXG89_32005, pko:PKOR_08740, rsa:RSal33209_0845, sff:FOB90_08355